Organism: Bos taurus
Category: Metabolite Pathway / Metabolic
Propagated by homology from SMP0015721

Description:
Phosphatidylethanolamines (PE) are a class of phospholipids that incorporate a phosphoric acid headgroup into a diacylglycerol backbone. They are the second most abundant phospholipid in eukaryotic cell membranes, and contrary to phosphatidylcholine, it is concentrated with phosphatidylserine in the cell membrane's inner leaflet. In the visualization, all enzymes that are dark green in colour are membrane-localized. The first pathway synthesizes phosphatidylethanolamine from ethanolamine via the Kennedy pathway. First, the cytosol-localized enzyme choline/ethanolamine kinase catalyzes the conversion of choline into phosphocholine. Second, choline-phosphate cytidylyltransferase, localized to the endoplasmic reticulum membrane, catalyzes the conversion of phosphocholine to CDP-choline. Last, choline/ethanolaminephosphotransferase catalyzes phosphatidylcholine biosynthesis from CDP-choline. It requires either magnesium or manganese ions as cofactors. Phosphatidylethanolamine is also synthesized from phosphatidylserine at the mitochondrial inner membrane by phosphatidylserine decarboxylase. Phosphatidylserine, itself, is synthesized using a base-exchange reaction with phosphatidylcholine. This reaction is catalyzed by phosphatidylserine synthase which is located in the endoplasmic reticulum membrane.

Reactions and transport:
1. PC(22:2(13Z,16Z)/24:1(15Z)) + L-Serine => Choline + PS(22:2(13Z,16Z)/24:1(15Z)); catalyst: Phosphatidylserine synthase 1 (PTDSS1); EC 2.7.8.-
2. Transport: PS(22:2(13Z,16Z)/24:1(15Z)) [Endoplasmic Reticulum Membrane] => PS(22:2(13Z,16Z)/24:1(15Z)) [Mitochondrial Inner Membrane]
3. PS(22:2(13Z,16Z)/24:1(15Z)) => PE(22:2(13Z,16Z)/24:1(15Z)) + Carbon dioxide; catalyst: Phosphatidylserine decarboxylase proenzyme, mitochondrial (PISD)
4. Transport: PE(22:2(13Z,16Z)/24:1(15Z)) [Endoplasmic Reticulum Membrane] => PE(22:2(13Z,16Z)/24:1(15Z)) [Mitochondrial Inner Membrane]
5. Ethanolamine + Adenosine triphosphate => Adenosine diphosphate + Hydrogen Ion + O-Phosphoethanolamine; catalyst: Choline kinase alpha (CHKA); EC 2.7.1.82
6. Cytidine triphosphate + O-Phosphoethanolamine => CDP-Ethanolamine + Pyrophosphate; catalyst: Ethanolamine-phosphate cytidylyltransferase (PCYT2); EC 2.7.7.14
7. CDP-Ethanolamine + DG(22:2(13Z,16Z)/24:1(15Z)/0:0) => Cytidine monophosphate + PE(22:2(13Z,16Z)/24:1(15Z)); catalyst: Ethanolaminephosphotransferase 1 (SELENOI)

Linked pathways:
Phosphatidylcholine Biosynthesis via PC(22:2(13Z,16Z)/24:1(15Z))

Proteins:
Phosphatidylserine decarboxylase proenzyme, mitochondrial (PISD, Q58DH2); Ethanolamine-phosphate cytidylyltransferase (PCYT2, Q5EA75); Choline kinase alpha (CHKA, F1MI39); Phosphatidylserine synthase 1 (PTDSS1, Q2KHY9); Ethanolaminephosphotransferase 1 (SELENOI, Q17QM4)

Metabolites:
Adenosine diphosphate; Adenosine triphosphate; CDP-Ethanolamine; Carbon dioxide; Choline; Cytidine monophosphate; Cytidine triphosphate; DG(22:2(13Z,16Z)/24:1(15Z)/0:0); Ethanolamine; Hydrogen Ion; L-Serine; O-Phosphoethanolamine; PC(22:2(13Z,16Z)/24:1(15Z)); PE(22:2(13Z,16Z)/24:1(15Z)); PS(22:2(13Z,16Z)/24:1(15Z)); Pyrophosphate

References:
PMID 19393038, PMID 16305752, PMID 6859873

Pathway: Phosphatidylethanolamine Biosynthesis PE(22:2(13Z,16Z)/24:1(15Z)) (SMP0082652, PW083670)